Gut microbiome atlas model msp_0013: Selenocompound metabolism
Organism: Ruminococcus bicirculans (metagenomic species pangenome msp_0013)
7 reactions.
The model file names no subsystems; reactions are grouped by the subsystem or pathway that their identifiers have in BiGG, VMH, KEGG or MetaCyc, so a group may be only a fragment of its pathway.

- H2O + Selenomethionine <=> NH3 + 2-Oxobutyrate + Methaneselenol in the cytosol. Selenomethionine methanethiol-lyase (deaminating) (EC 4.4.1.11), no gene assigned.
- ATP + Selenate <=> PPi + Adenylylselenate in the cytosol. ATP:sulfate adenylyltransferase (EC 2.7.7.4), no gene assigned.
- Selenocysteine + O-Succinylhomoserine <=> Succinate + H+ + Selenocystathionine in the cytosol. O-Succinyl-L-homoserine succinate-lyase (adding cysteine) (EC 2.5.1.48), no gene assigned.
- H2O + Selenocystathionine => NH3 + Pyruvate + Selenohomocysteine in the cytosol. Selenocystathionine L-homocysteine-lyase (deaminating) (EC 4.4.1.8), no gene assigned.
- Selenocysteine + O-Phosphorylhomoserine <=> Phosphate + H+ + Selenocystathionine in the cytosol. O-Phosphorylhomoserine succinate-lyase (adding cysteine) (EC 2.5.1.48), no gene assigned.
- 2 H+ + Selenophosphate + L-Seryl-tRNA(Sec) <=> Phosphate + L-Selenocysteinyl-tRNA(Sec) in the cytosol. selenocysteine synthase (EC 2.9.1.1), no gene assigned.
- 3 NADPH + 3 H+ + Selenite => 3 H2O + 3 NADP + Selenide in the cytosol. Hydrogen selenide:NADP+ oxidoreductase (EC 1.8.1.-), no gene assigned.